2-carboxy-1,4-naphthoquinol biosynthesis in an organism or community that the file does not name
Subsystem of GCA_013393365.1 (dienerlab/2026_strain_course), a genome-scale metabolic model of an organism or community that the file does not name. It holds 6 reactions and 4 genes.

- H+ + 2-Oxoglutarate + Isochorismate -> CO2 + Pyruvate + SHCHC in the cytosol. menaquinone biosynthesis protein-related (EC 2.2.1.9), encoded by AP022321_1_362.
- SHCHC -> H2O + Succinylbenzoate in the cytosol. (1R,6R)-6-hydroxy-2-succinylcyclohexa-2,4-diene-1-carboxylate hydrolyase (2-succinylbenzoate-forming) (EC 4.2.1.113), encoded by AP022321_1_366. KEGG R04031; MetaNetX MNXR108605.
- ATP + CoA + Succinylbenzoate -> PPi + H+ + AMP + Succinylbenzoyl-CoA in the cytosol. O-Succinylbenzoate:CoA ligase (AMP-forming) (EC 6.2.1.26), encoded by AP022321_1_365. KEGG R04030; MetaNetX MNXR104612.
- Succinylbenzoyl-CoA -> CoA + 1-4-Dihydroxy-2-naphthoate in the cytosol. O-Succinylbenzoyl-CoA 1,4-dihydroxy-2-naphthoate-lyase (EC 4.1.3.36), encoded by AP022321_1_364. KEGG R04150; MetaNetX MNXR102012.
- H+ + Succinylbenzoyl-CoA -> H2O + 1,4-Dihydroxy-2-naphthoyl-CoA in the cytosol. 4-(2-carboxyphenyl)-4-oxobutanoyl-CoA dehydratase (cyclizing) (EC 4.1.3.36), encoded by AP022321_1_364. KEGG R07263; MetaNetX MNXR110946.
- H+ + 2-Oxoglutarate + Isochorismate -> CO2 + 2-Succinyl-5-enolpyruvyl-6-hydroxy-3-cyclohexene-1-carboxylate in the cytosol. 2-succinyl-5-enolpyruvyl-6-hydroxy-3-cyclohexene-1-carboxylate synthase (EC 2.2.1.9), encoded by AP022321_1_362. KEGG R08165; MetaNetX MNXR104329.